2016_01_18_meoh_models (marichards/methanococcus): De Novo Purine Biosynthesis
Organism: an organism or community that the file does not name
12 reactions and 12 genes.

- H2O + IMP ⇌ FAICAR in the cytosol. IMP 1,2-hydrolase (decyclizing) (EC 3.5.4.10), encoded by mmp1373 or mmp1310.
- AICAR + 5-Formyl-H4MPT ⇌ H4MPT + FAICAR in the cytosol. Formyl-H4MPT AICAR Formyltransferase, no gene assigned.
- Adenylosuccinate ⇌ Fumarate + AMP in the cytosol. N6-(1,2-Dicarboxyethyl)AMP AMP-lyase (EC 4.3.2.2), encoded by mmp0971.
- SAICAR ⇌ Fumarate + AICAR in the cytosol. 1-(5'-Phosphoribosyl)-5-amino-4-(N-succinocarboxamide)-imidazole (EC 4.3.2.2), encoded by mmp0971.
- H2O + L-Glutamine + PRPP → PPi + L-Glutamate + 5-Phosphoribosylamine in the cytosol. 5-Phosphoribosylamine:pyrophosphate phosphoribosyltransferase (EC 2.4.2.14), encoded by mmp1146.
- ATP + Glycine + 5-Phosphoribosylamine → H+ + Phosphate + ADP + GAR in the cytosol. 5-Phospho-D-ribosylamine:glycine ligase (ADP-forming) (EC 6.3.4.13), encoded by mmp0392.
- Formate + ATP + GAR → H+ + Phosphate + ADP + N-Formyl-GAR in the cytosol. glycinamide ribonucleotide transformylase (EC 2.1.2.-), encoded by mmp0123.
- H2O + ATP + L-Glutamine + N-Formyl-GAR → H+ + Phosphate + ADP + 5'-Phosphoribosylformylglycinamidine + L-Glutamate in the cytosol. 5'-Phosphoribosylformylglycinamide:L-glutamine amido-ligase (EC 6.3.5.3), encoded by mmp0178 or mmp0179.
- ATP + 5'-Phosphoribosylformylglycinamidine ⇌ H+ + Phosphate + ADP + AIR in the cytosol. 2-(Formamido)-N1-(5-phosphoribosyl)acetamidine cyclo-ligase (EC 6.3.3.1), encoded by mmp1254 or mmp0882.
- ATP + AIR + H2CO3 → H+ + Phosphate + 5'-Phosphoribosyl-4-carboxy-5-aminoimidazole + ADP in the cytosol. NCAIR synthetase and NCAIR mutase, encoded by mmp0282.
- 5'-Phosphoribosyl-4-carboxy-5-aminoimidazole + ATP + L-Aspartate ⇌ 2 H+ + Phosphate + ADP + SAICAR in the cytosol. 1-(5-Phosphoribosyl)-5-amino-4-carboxyimidazole:L-aspartate ligase (EC 6.3.2.6), encoded by mmp0540.
- H+ + 5'-Phosphoribosyl-4-carboxy-5-aminoimidazole → CO2 + AIR in the cytosol. 1-(5-Phospho-D-ribosyl)-5-amino-4-imidazolecarboxylate carboxy-lyase (EC 4.1.1.21), encoded by mmp0282.

Genes: mmp0282, mmp1254, mmp0882, mmp1373, mmp1310, mmp0971, mmp0540, mmp0178, mmp0179, mmp1146, mmp0123, mmp0392